Biotin metabolism in Leptospira borgpetersenii
Subsystem of 174.80 (emmamglass/PATHGENN), a genome-scale metabolic model of Leptospira borgpetersenii. It holds 7 reactions and 8 genes.
The model file names no subsystems; reactions are grouped by the subsystem or pathway that their identifiers have in BiGG, VMH, KEGG or MetaCyc, so a group may be only a fragment of its pathway.
The model names genes by KEGG entries, such as baj:BCTU_367. These are probably homologs, not this organism's own genes.

reaction | equation | compartment | EC | gene rule | PMID
rxn16573_c: Pimelyl-[Acyl-Carrier Protein] Methyl Ester Hydrolase | O-[S-(6-methoxycarbonylhexanoyl)pantetheine-4'-phosphoryl]-L-serine(1-) residue + H2O <-> 7-Hydroxy-7-oxoheptanoyl-[acyl-carrier protein] + Methanol | cytosol | 3.1.1.85 | baj:BCTU_367 | -
rxn16385_c: S-Adenosyl-L-Methionine:Malonyl-Coa O-Methyltransferase | S-Adenosyl-L-methionine + Malonyl-CoA <-> Malonyl-CoA methyl ester + S-Adenosyl-homocysteine | cytosol | 2.1.1.197 | hja:BST95_02245 or prq:CYG50_10115 or lsd:EMK97_02240 | -
rxn00792_c: Biotin:CoA ligase (AMP-forming) | BIOT + ATP -> Biotinyl-5-AMP + PPi | cytosol | 6.2.1.11, 6.3.4.10, 6.3.4.11 | lbj:LBJ_0490 | -
rxn06864_c: Biotinyl-5'-AMP:apo-[carboxylase] ligase (AMP-forming) | Apo-[carboxylase] + Biotinyl-5-AMP <-> AMP + 2 H+ + Holo-[carboxylase] | cytosol | 6.3.4.10, 6.3.4.11, 6.3.4.15 | lbj:LBJ_0490 | -
rxn02297_c: 6-Carboxyhexanoyl-Coa:L-Alanine C-Carboxyhexanoyltransferase (Decarboxylating) | Pimeloyl-CoA + L-Alanine + H+ <-> 8-Amino-7-oxononanoate + CoA + CO2 | cytosol | 2.3.1.47 | lbl:LBL_1411 | -
rxn27779_c: 7,8-diaminonanoate transaminase | S-Adenosyl-L-methionine + 8-Amino-7-oxononanoate <-> 7-8-Diaminononanoate + S-Adenosyl-4-methylthio-2-oxobutanoate | cytosol | 2.6.1.62 | lbj:LBJ_1871 | -
rxn27785_c: 7,8-Diaminononanoate:carbon-dioxide cyclo-ligase | ATP + CO2 + 7-8-Diaminononanoate -> Dethiobiotin + ADP + Phosphate + 3 H+ | cytosol | 6.3.3.3 | lbj:LBJ_1872 | -